Histidine metabolism in Saccharomyces cerevisiae S288C
Subsystem of Model Exported from COBRA Toolbox (hongzhonglu/yeast_GEM_multi_omics_analysis), a genome-scale metabolic model of Saccharomyces cerevisiae S288C. It holds 11 reactions and 8 genes.

1. ATP phosphoribosyltransferase (r_0225)
   ATP + PRPP => 5-phosphoribosyl-ATP + diphosphate  (cytoplasm)
   Genes: HIS1 [YER055C]

2. phosphoribosyl-ATP pyrophosphatase (r_0910)
   5-phosphoribosyl-ATP + H2O => 1-(5-phosphoribosyl)-5'-AMP + diphosphate + H+  (cytoplasm)
   Genes: HIS4 [YCL030C]

3. phosphoribosyl-AMP cyclohydrolase (r_0909)
   1-(5-phosphoribosyl)-5'-AMP + H2O => 1-(5-phospho-D-ribosyl)-5-[(5-phospho-D-ribosylamino)methylideneamino]imidazole-4-carboxamide  (cytoplasm)
   Genes: HIS4 [YCL030C]

4. 1-(5-phosphoribosyl)-5-[(5-phosphoribosylamino)methylideneamino)imidazole-4-carboxamide isomerase (r_0007)
   1-(5-phospho-D-ribosyl)-5-[(5-phospho-D-ribosylamino)methylideneamino]imidazole-4-carboxamide => 5-[(5-phospho-1-deoxy-D-ribulos-1-ylamino)methylideneamino]-1-(5-phospho-D-ribosyl)imidazole-4-carboxamide  (cytoplasm)
   Genes: HIS6 [YIL020C]

5. Imidazole-glycerol-3-phosphate synthase (r_0563)
   5-[(5-phospho-1-deoxy-D-ribulos-1-ylamino)methylideneamino]-1-(5-phospho-D-ribosyl)imidazole-4-carboxamide + L-glutamine => AICAR + D-erythro-1-(imidazol-4-yl)glycerol 3-phosphate + H+ + L-glutamate  (cytoplasm)
   Genes: HIS7 [YBR248C]

6. imidazoleglycerol-phosphate dehydratase (r_0564)
   D-erythro-1-(imidazol-4-yl)glycerol 3-phosphate => 3-(imidazol-4-yl)-2-oxopropyl dihydrogen phosphate + H2O  (cytoplasm)
   Genes: HIS3 [YOR202W]

7. histidinol-phosphate transaminase (r_0538)
   3-(imidazol-4-yl)-2-oxopropyl dihydrogen phosphate + L-glutamate => 2-oxoglutarate + L-histidinol phosphate  (cytoplasm)
   Genes: HIS5 [YIL116W]

8. histidinol-phosphatase (r_0537)
   H2O + L-histidinol phosphate => L-histidinol + phosphate  (cytoplasm)
   Genes: HIS2 [YFR025C]

9. histidinol dehydrogenase (r_0536)
   H2O + L-histidinol + 2 NAD => 3 H+ + L-histidine + 2 NADH  (cytoplasm)
   Genes: HIS4 [YCL030C]

10. hnRNP arginine N-methyltransferase (r_0541)
   L-histidine + S-adenosyl-L-methionine => H+ + N(pros)-methyl-L-histidine + S-adenosyl-L-homocysteine  (cytoplasm)
   Genes: HMT1 [YBR034C]
   Note: MetaNetX ID curated (PR #220)

11. raffinose invertase (r_4042)
   H2O + raffinose => D-fructose + melibiose  (cytoplasm)
   Note: model.S(612,2007) curated (PR #222)

Genes: HIS6, HIS1, HIS4, HIS2, HIS5, HMT1, HIS7, HIS3